Terpenoid backbone biosynthesis in an organism or community that the file does not name
Subsystem of 1496.3127.PATRIC.KEGGprot.bhi (csbl/cdifficile_diet_interactions), a genome-scale metabolic model of an organism or community that the file does not name. It holds 13 reactions and 14 genes.
The model file names no subsystems; reactions are grouped by the subsystem or pathway that their identifiers have in BiGG, VMH, KEGG or MetaCyc, so a group may be only a fragment of its pathway.
The model names genes by KEGG entries, such as cdc:CD196_1992. These are probably homologs, not this organism's own genes.

- 2-C-methyl-D-erythritol2-4-cyclodiphosphate + 2 H+ + 2 Reducedferredoxin <=> 1-Hydroxy-2-methyl-2-butenyl 4-diphosphate + H2O + 2 Oxidizedferredoxin in the cytosol. (E)-4-hydroxy-3-methylbut-2-en-1-yl-diphosphate:oxidized ferredoxin (EC 1.17.7.1), encoded by cdc:CD196_1992.
- NADH + H+ + 1-Hydroxy-2-methyl-2-butenyl 4-diphosphate => H2O + NAD + DMAPP in the cytosol. (E)-4-hydroxy-3-methylbut-2-en-1-yl diphosphate reductase (EC 1.17.1.2), encoded by tfr:BR63_04245 or cdc:CD196_1738 or sth:STH1670.
- Isopentenyldiphosphate <=> DMAPP in the cytosol. Isopentenylpyrophosphate Isomerase (EC 5.3.3.2), encoded by mcol:MCOLE_v1c04920.
- Isopentenyldiphosphate + DMAPP => PPi + H+ + Geranyldiphosphate in the cytosol. (2E,6E)-farnesyl diphosphate synthetase (EC 2.5.1.1), encoded by cdf:CD630_12050.
- Geranyldiphosphate + Isopentenyldiphosphate => Farnesyldiphosphate + PPi + H+ in the cytosol. (2E,6E)-farnesyl diphosphate synthase (EC 2.5.1.10), encoded by cdf:CD630_12050.
- Isopentenyldiphosphate + Farnesyldiphosphate => Geranylgeranyl diphosphate + PPi + H+ in the cytosol. Trans,Trans-Farnesyl-Diphosphate:Isopentenyl-Diphosphate Farnesyltranstransferase (EC 2.5.1.29), encoded by cdf:CD630_12050.
- 4 Isopentenyldiphosphate + Farnesyldiphosphate => all-trans-Heptaprenyl diphosphate + 4 PPi + 4 H+ in the cytosol. Heppp Synthase (EC 2.5.1.30), encoded by cdf:CD630_32720 or sth:STH903.
- 8 Isopentenyldiphosphate + Farnesyldiphosphate => 8 PPi + 8 H+ + Bactoprenyl diphosphate in the cytosol. Undecaprenyl diphosphate synthase (EC 2.5.1.31), no gene assigned.
- NADPH + H+ + 1-Hydroxy-2-methyl-2-butenyl 4-diphosphate => H2O + NADP + Isopentenyldiphosphate in the cytosol. (E)-4-hydroxy-3-methylbut-2-en-1-yl diphosphate reductase (EC 1.17.1.2), encoded by tfr:BR63_04245 or cdc:CD196_1738 or sth:STH1670.
- trans,trans,cis-Geranylgeranyl diphosphate + 7 Isopentenyldiphosphate => 7 PPi + 7 H+ + Bactoprenyl diphosphate in the cytosol. Di-Trans,Poly-Cis-Decaprenyl-Diphosphate:Isopentenyl-Diphosphate (EC 2.5.1.31), encoded by cdf:CD630_27620 or cdf:CD630_21360.
- 2-C-methyl-D-erythritol4-phosphate + NADP <=> 1-deoxy-D-xylulose5-phosphate + NADPH + H+ in the cytosol. 1-Deoxy-D-xylulose-5-phosphate isomeroreductase (EC 1.1.1.267), encoded by cdc:CD196_1994 or psim:KR76_10670.
- 4--cytidine5-diphospho-2-C-methyl-D-erythritol + ATP <=> 2-phospho-4--cytidine5-diphospho-2-C-methyl-D-erythritol + ADP + H+ in the cytosol. Cdp-Me Kinase (EC 2.7.1.148), encoded by cdf:CD630_35660.
- CMP + 2-C-methyl-D-erythritol2-4-cyclodiphosphate => 2-phospho-4--cytidine5-diphospho-2-C-methyl-D-erythritol in the cytosol. 2-C-methyl-D-erythritol 2,4-cyclodiphosphate synthase (EC 4.6.1.12), encoded by cdc:CD196_0049.

Genes: cdc:CD196_1992, cdc:CD196_1994, psim:KR76_10670, mcol:MCOLE_v1c04920, tfr:BR63_04245, cdc:CD196_1738, sth:STH1670, cdf:CD630_35660, cdc:CD196_0049, cdf:CD630_27620, cdf:CD630_21360, cdf:CD630_12050, cdf:CD630_32720, sth:STH903